One subsystem of Heriocheircanceri (maureencarey/paradigm), a genome-scale metabolic model of an organism or community that the file does not name: 23 reactions and 10 genes.
The model file names no subsystems; reactions are grouped by the subsystem or pathway that their identifiers have in BiGG, VMH, KEGG or MetaCyc, so a group may be only a fragment of its pathway.

1. Deoxyuridine kinase (ATP:Deoxyuridine), EC 2.7.1.21, 2.7.1.145
   ATP + Deoxyuridine -> ADP + DUMP + H+  (cytoplasm)
   Genes: A0H76_1913-t39_1-p1

2. Thymidylate synthase, EC 2.1.1.45
   DUMP + 5,10-Methylenetetrahydrofolate -> 7,8-Dihydrofolate + DTMP  (cytoplasm)
   Genes: A0H76_344-t39_1-p1

3. Nucleoside-diphosphate kinase (ATP:CDP), EC 2.7.4.6
   ATP + CDP -> ADP + CTP  (cytoplasm)
   Genes: A0H76_81-t39_1-p1

4. Ribonucleoside-diphosphate reductase (CDP), EC 1.17.4.1
   CDP + Reduced thioredoxin -> DCDP + H2O + Oxidized thioredoxin  (cytoplasm)
   Genes: A0H76_156-t39_1-p1 and A0H76_1945-t39_1-p1

5. Nucleoside-diphosphate kinase (ATP:dCDP), EC 2.7.4.6
   ATP + DCDP -> ADP + DCTP  (cytoplasm)
   Genes: A0H76_81-t39_1-p1

6. Deoxyadenylate kinase, EC 2.7.4.11, 2.7.4.13, 2.7.4.3
   ATP + DAMP -> ADP + DADP  (cytoplasm)
   Genes: A0H76_1521-t39_1-p1

7. Nucleoside-diphosphate kinase (ATP:dADP), EC 2.7.4.6
   ATP + DADP -> ADP + DATP  (cytoplasm)
   Genes: A0H76_81-t39_1-p1

8. Guanylate kinase (GMP:ATP), EC 2.7.4.8
   ATP + GMP -> ADP + GDP  (cytoplasm)
   Genes: A0H76_1076-t39_1-p1 or A0H76_283-t39_1-p1

9. Nucleoside-diphosphate kinase (ATP:dTDP), EC 2.7.4.6
   ATP + DTDP -> ADP + DTTP  (cytoplasm)
   Genes: A0H76_81-t39_1-p1

10. Thymidine kinase (ATP:thymidine), EC 2.7.1.21, 2.7.1.145
   ATP + Thymidine -> ADP + DTMP + H+  (cytoplasm)
   Genes: A0H76_1913-t39_1-p1

11. Ap4A synthetase, EC 2.7.7
   2 ATP + H+ -> P1,P4-Bis(5'-adenosyl) tetraphosphate + Diphosphate  (cytoplasm)
   Genes: A0H76_2209-t39_1-p1

12. Deoxyguanylate kinase (dGMP:ATP), EC 2.7.4.13, 2.7.4.12, 2.7.4.8
   ATP + DGMP -> ADP + DGDP  (cytoplasm)
   Genes: A0H76_1076-t39_1-p1 or A0H76_283-t39_1-p1

13. Nucleoside-diphosphate kinase (ATP:dGDP), EC 2.7.4.6
   ATP + DGDP -> ADP + DGTP  (cytoplasm)
   Genes: A0H76_81-t39_1-p1

14. Nucleoside triphosphate tripolyhydrolase, EC 3.1.5.1
   DGTP + H2O -> Deoxyguanosine + Inorganic triphosphate  (cytoplasm)

15. Purine-nucleoside phosphorylase (Deoxyguanosine), EC 2.4.2.4, 2.4.2.1
   Deoxyguanosine + Phosphate <-> 2-Deoxy-D-ribose 1-phosphate + Guanine  (cytoplasm)

16. Nucleoside-diphosphate kinase (ATP:GDP), EC 2.7.4.6
   ATP + GDP -> ADP + GTP  (cytoplasm)
   Genes: A0H76_81-t39_1-p1

17. Nucleoside-diphosphate kinase (ATP:UDP), EC 2.7.4.6
   ATP + UDP -> ADP + UTP  (cytoplasm)
   Genes: A0H76_81-t39_1-p1

18. Ribonucleoside-diphosphate reductase (GDP), EC 1.17.4.1
   GDP + Reduced thioredoxin -> DGDP + H2O + Oxidized thioredoxin  (cytoplasm)
   Genes: A0H76_156-t39_1-p1 and A0H76_1945-t39_1-p1

19. Ribonucleoside-diphosphate reductase (ADP), EC 1.17.4.1
   ADP + Reduced thioredoxin -> DADP + H2O + Oxidized thioredoxin  (cytoplasm)
   Genes: A0H76_156-t39_1-p1 and A0H76_1945-t39_1-p1

20. Ribonucleoside-diphosphate reductase (UDP), EC 1.17.4.1
   Reduced thioredoxin + UDP -> DUDP + H2O + Oxidized thioredoxin  (cytoplasm)
   Genes: A0H76_156-t39_1-p1 and A0H76_1945-t39_1-p1

21. Nucleoside-diphosphate kinase (ATP:dUDP), EC 2.7.4.6
   ATP + DUDP -> ADP + DUTP  (cytoplasm)
   Genes: A0H76_81-t39_1-p1

22. DUTP diphosphatase, EC 3.6.1.9, 3.6.1.-, 3.6.1.23
   DUTP + H2O -> DUMP + H+ + Diphosphate  (cytoplasm)
   Genes: A0H76_620-t39_1-p1

23. Xanthine dehydrogenase, EC 1.17.1.4
   H2O + Nicotinamide adenine dinucleotide + Xanthine -> H+ + Nicotinamide adenine dinucleotide - reduced + Urate  (cytoplasm)

Genes: A0H76_1913-t39_1-p1, A0H76_620-t39_1-p1, A0H76_81-t39_1-p1, A0H76_156-t39_1-p1, A0H76_1945-t39_1-p1, A0H76_1521-t39_1-p1, A0H76_1076-t39_1-p1, A0H76_283-t39_1-p1, A0H76_2209-t39_1-p1, A0H76_344-t39_1-p1

Subsystem: Nucleotide Salvage Pathway